GCF_019125695.1 (pascalaldo/bigg_models_data): Alanine and Aspartate Metabolism
Organism: an organism or community that the file does not name
9 reactions and 15 genes.
The model file names no subsystems; reactions are grouped by the subsystem or pathway that their identifiers have in BiGG, VMH, KEGG or MetaCyc, so a group may be only a fragment of its pathway.

1. Alanine racemase (ALAR), EC 5.1.1.1
   L-Alanine <=> D-Alanine  (cytosol)
   Genes: CLOINNGCF_019125695_07950 or CLOINNGCF_019125695_09335 or CLOINNGCF_019125695_13010

2. L-alanine transaminase (ALATA_L), EC 2.6.1.2
   2-Oxoglutarate + L-Alanine <=> L-Glutamate + Pyruvate  (cytosol)
   Genes: CLOINNGCF_019125695_03510 or CLOINNGCF_019125695_06785

3. Aspartate transaminase (ASPTA), EC 2.6.1.1
   2-Oxoglutarate + L-Aspartate <=> L-Glutamate + Oxaloacetate  (cytosol)
   Genes: CLOINNGCF_019125695_05970 or CLOINNGCF_019125695_12860

4. E L-alanine-alpha-keto acid aminotransferase (ASPTA6), EC 2.6.1.12
   L-Alanine + Oxaloacetate <=> L-Aspartate + Pyruvate  (cytosol)
   Genes: CLOINNGCF_019125695_15355

5. Asparagine synthase (glutamine-hydrolysing) (ASNS1), EC 6.3.5.4
   L-Aspartate + ATP + L-Glutamine + H2O => AMP + L-Asparagine + L-Glutamate + H+ + Diphosphate  (cytosol)
   Genes: CLOINNGCF_019125695_05585 or CLOINNGCF_019125695_17030 or CLOINNGCF_019125695_19690

6. L-asparaginase (ASNN), EC 3.5.1.1, 3.5.1.38, 3.5.5.4
   L-Asparagine + H2O => L-Aspartate + Ammonium  (cytosol)
   Genes: CLOINNGCF_019125695_17030 or CLOINNGCF_019125695_17990

7. Asparagine synthetase (ASNS2), EC 6.3.1.1, 6.3.5.4
   L-Aspartate + ATP + Ammonium => AMP + L-Asparagine + H+ + Diphosphate  (cytosol)
   Genes: CLOINNGCF_019125695_04515

8. Aspartate racemase (ASPR), EC 5.1.1.13
   D-Aspartate <=> L-Aspartate  (cytosol)
   Genes: CLOINNGCF_019125695_02565

9. L-aspartase (ASPT), EC 4.3.1.1
   L-Aspartate => Fumarate + Ammonium  (cytosol)
   Genes: CLOINNGCF_019125695_05645

Genes: CLOINNGCF_019125695_07950, CLOINNGCF_019125695_09335, CLOINNGCF_019125695_13010, CLOINNGCF_019125695_03510, CLOINNGCF_019125695_06785, CLOINNGCF_019125695_17030, CLOINNGCF_019125695_17990, CLOINNGCF_019125695_05585, CLOINNGCF_019125695_19690, CLOINNGCF_019125695_04515, CLOINNGCF_019125695_02565, CLOINNGCF_019125695_05645, CLOINNGCF_019125695_05970, CLOINNGCF_019125695_12860, CLOINNGCF_019125695_15355